Pathway: Nucleotide metabolism - Burkholderia ubonensis
KEGG pathway bub01232
Organism: Burkholderia ubonensis (Prokaryotes > Bacteria > Betaproteobacteria > Burkholderia)
Genes are placed on KEGG's reference pathway by orthology. The organism may not use every step.
Class: Pathway map

Deoxyribonucleotide biosynthesis, ADP/GDP/CDP/UDP => dATP/dGTP/dCTP/dUTP (module M00053, complete in this genome):
1. ADP => dADP. dADP + Thioredoxin disulfide + H2O <=> Thioredoxin + ADP (R02017, EC 1.17.4.1). Catalysed by ribonucleoside-diphosphate reductase alpha chain: BW23_1140, BW23_5200; ribonucleoside-diphosphate reductase beta chain: BW23_1139.
2. dADP <=> dATP. ATP + dADP <=> ADP + dATP (R01137, EC 2.7.4.6). Catalysed by nucleoside-diphosphate kinase: BW23_3170.
3. New starting compound: GDP => dGDP. dGDP + Thioredoxin disulfide + H2O <=> GDP + Thioredoxin (R02019, EC 1.17.4.1). Catalysed by ribonucleoside-diphosphate reductase alpha chain: BW23_1140, BW23_5200; ribonucleoside-diphosphate reductase beta chain: BW23_1139.
4. dGDP <=> dGTP. ATP + dGDP <=> ADP + dGTP (R01857, EC 2.7.4.6). Catalysed by nucleoside-diphosphate kinase: BW23_3170.
5. New starting compound: CDP => dCDP. dCDP + Thioredoxin disulfide + H2O <=> Thioredoxin + CDP (R02024, EC 1.17.4.1). Catalysed by ribonucleoside-diphosphate reductase alpha chain: BW23_1140, BW23_5200; ribonucleoside-diphosphate reductase beta chain: BW23_1139.
6. dCDP <=> dCTP. ATP + dCDP <=> ADP + dCTP (R02326, EC 2.7.4.6). Catalysed by nucleoside-diphosphate kinase: BW23_3170.
7. New starting compound: UDP <=> dUDP. dUDP + Thioredoxin disulfide + H2O <=> Thioredoxin + UDP (R02018, EC 1.17.4.1). Catalysed by ribonucleoside-diphosphate reductase alpha chain: BW23_1140, BW23_5200; ribonucleoside-diphosphate reductase beta chain: BW23_1139.
8. dUDP <=> dUTP. ATP + dUDP <=> ADP + dUTP (R02331, EC 2.7.4.6). Catalysed by nucleoside-diphosphate kinase: BW23_3170.

Pyrimidine deoxyribonucleotide biosynthesis, UDP => dTTP (module M00938, complete in this genome):
1. UDP <=> dUDP. Reaction R02018 (BW23_1140, BW23_5200, BW23_1139), as in step 7 of module M00053.
2. dUDP <=> dUTP. Reaction R02331 (BW23_3170), as in step 8 of module M00053.
3. dUTP => dUMP. dUTP + H2O <=> dUMP + Diphosphate (R02100, EC 3.6.1.23). Catalysed by dUTP diphosphatase: dut (BW23_2371).
4. dUMP => dTMP. dUMP + 5,10-Methylenetetrahydrofolate <=> Dihydrofolate + dTMP (R02101, EC 2.1.1.45). Catalysed by thymidylate synthase: thyA (BW23_647).
5. dTMP => dTDP. ATP + dTMP <=> ADP + dTDP (R02094, EC 2.7.4.9). Catalysed by dTMP kinase: tmk (BW23_3098).
6. dTDP <=> dTTP. ATP + dTDP <=> ADP + dTTP (R02093, EC 2.7.4.6). Catalysed by nucleoside-diphosphate kinase: BW23_3170.

Guanine ribonucleotide biosynthesis, IMP => GDP,GTP (module M00050, complete in this genome):
1. IMP => Xanthosine 5'-phosphate. IMP + NAD+ + H2O <=> Xanthosine 5'-phosphate + NADH + H+ (R01130, EC 1.1.1.205). Catalysed by IMP dehydrogenase: guaB (BW23_3004).
2. Xanthosine 5'-phosphate => GMP. ATP + Xanthosine 5'-phosphate + Ammonia <=> AMP + Diphosphate + GMP (R01230, EC 6.3.5.2). Catalysed by GMP synthase (glutamine-hydrolysing): BW23_1638, guaA (BW23_3006), BW23_6266. Alternatively: ATP + Xanthosine 5'-phosphate + L-Glutamine + H2O <=> AMP + Diphosphate + GMP + L-Glutamate (R01231, EC 6.3.5.2). Catalysed by GMP synthase (glutamine-hydrolysing): BW23_1638, guaA, BW23_6266.
3. GMP <=> GDP. ATP + GMP <=> ADP + GDP (R00332, EC 2.7.4.8). Catalysed by guanylate kinase: gmk (BW23_742).
4. GDP <=> GTP. ATP + GDP <=> ADP + GTP (R00330, EC 2.7.4.6). Catalysed by nucleoside-diphosphate kinase: BW23_3170.

Pyrimidine ribonucleotide biosynthesis, UMP => UDP/UTP,CDP/CTP (module M00052, complete in this genome):
1. UMP <=> UDP. ATP + UMP <=> ADP + UDP (R00158, EC 2.7.4.22). Catalysed by uridylate kinase: pyrH (BW23_2980).
2. UDP <=> UTP. ATP + UDP <=> ADP + UTP (R00156, EC 2.7.4.6). Catalysed by nucleoside-diphosphate kinase: BW23_3170.
3. UTP => CTP. ATP + UTP + Ammonia <=> ADP + Orthophosphate + CTP (R00571, EC 6.3.4.2). Catalysed by CTP synthase: pyrG (BW23_2807). Alternatively: ATP + UTP + L-Glutamine + H2O <=> ADP + Orthophosphate + CTP + L-Glutamate (R00573, EC 6.3.4.2). Catalysed by CTP synthase: pyrG.
4. CTP <=> CDP. ATP + CDP <=> ADP + CTP (R00570, EC 2.7.4.6). Catalysed by nucleoside-diphosphate kinase: BW23_3170.

Adenine ribonucleotide degradation, AMP => Urate (module M00958, complete in this genome):
1. AMP => IMP. Reaction R00181. No gene is listed for this step.
2. IMP => Inosine. IMP + H2O <=> Inosine + Orthophosphate (R01126, EC 3.1.3.5). Catalysed by 5'/3'-nucleotidase: surE (BW23_3162), surE (BW23_5867).
3. From the substrate of step 1: AMP => Adenosine. AMP + H2O <=> Adenosine + Orthophosphate (R00183, EC 3.1.3.5). Catalysed by 5'/3'-nucleotidase: surE.
4. Adenosine => Inosine. Adenosine + H2O <=> Inosine + Ammonia (R01560, EC 3.5.4.4). Catalysed by purine-nucleoside/S-methyl-5'-thioadenosine phosphorylase / adenosine deaminase: BW23_3193.
5. Inosine <=> Hypoxanthine. Inosine + Orthophosphate <=> Hypoxanthine + alpha-D-Ribose 1-phosphate (R01863, EC 2.4.2.1). Catalysed by purine-nucleoside/S-methyl-5'-thioadenosine phosphorylase / adenosine deaminase: BW23_3193; purine/pyrimidine-nucleoside phosphorylase: BW23_5375.
6. Hypoxanthine => Xanthine. Hypoxanthine + NAD+ + H2O <=> Xanthine + NADH + H+ (R01768, EC 1.17.1.4). Catalysed by xanthine dehydrogenase small subunit: xdhA (BW23_905); xanthine dehydrogenase large subunit: xdhB (BW23_904).
7. Xanthine => Urate. Xanthine + NAD+ + H2O <=> Urate + NADH + H+ (R02103, EC 1.17.1.4). Catalysed by xanthine dehydrogenase small subunit: xdhA; xanthine dehydrogenase large subunit: xdhB.

Adenine ribonucleotide biosynthesis, IMP => ADP,ATP (module M00049, complete in this genome):
1. IMP => N6-(1,2-Dicarboxyethyl)-AMP. GTP + IMP + L-Aspartate <=> GDP + Orthophosphate + N6-(1,2-Dicarboxyethyl)-AMP (R01135, EC 6.3.4.4). Catalysed by adenylosuccinate synthase: purA (BW23_3184), purA (BW23_6350).
2. N6-(1,2-Dicarboxyethyl)-AMP => AMP. N6-(1,2-Dicarboxyethyl)-AMP <=> Fumarate + AMP (R01083, EC 4.3.2.2). Catalysed by adenylosuccinate lyase: purB (BW23_1069).
3. AMP <=> ADP. ATP + AMP <=> 2 ADP (R00127, EC 2.7.4.3). Catalysed by adenylate kinase: adk (BW23_2338).
4. ADP <=> ATP. ATP + NDP <=> ADP + Nucleoside triphosphate (R00331, EC 2.7.4.6). Catalysed by nucleoside-diphosphate kinase: BW23_3170.

Guanine ribonucleotide degradation, GMP => Urate (module M00959, complete in this genome):
1. GMP => Guanosine. GMP + H2O <=> Guanosine + Orthophosphate (R01227, EC 3.1.3.5). Catalysed by 5'/3'-nucleotidase: surE.
2. Guanosine <=> Guanine. Guanosine + Orthophosphate <=> Guanine + alpha-D-Ribose 1-phosphate (R02147, EC 2.4.2.1). Catalysed by purine-nucleoside/S-methyl-5'-thioadenosine phosphorylase / adenosine deaminase: BW23_3193; purine/pyrimidine-nucleoside phosphorylase: BW23_5375.
3. Guanine => Xanthine. Guanine + H2O <=> Xanthine + Ammonia (R01676, EC 3.5.4.3). Catalysed by guanine deaminase: guaD (BW23_715).
4. Xanthine => Urate. Reaction R02103 (xdhA, xdhB), as in step 7 of module M00958.

Further reactions:
  AMP => Adenine. AMP + H2O <=> Adenine + D-Ribose 5-phosphate (R00182, EC 3.2.2.4). Catalysed by AMP nucleosidase: amn (BW23_4636).
  Adenine <=> AMP. AMP + Diphosphate <=> Adenine + 5-Phospho-alpha-D-ribose 1-diphosphate (R00190, EC 2.4.2.7). Catalysed by adenine phosphoribosyltransferase: apt (BW23_2101).
  Adenine => Hypoxanthine. Adenine + H2O <=> Hypoxanthine + Ammonia (R01244, EC 3.5.4.2). Catalysed by adenine deaminase: add (BW23_714).
  Hypoxanthine => IMP. IMP + Diphosphate <=> Hypoxanthine + 5-Phospho-alpha-D-ribose 1-diphosphate (R01132, EC 2.4.2.8). Catalysed by hypoxanthine phosphoribosyltransferase: BW23_1145.
  dGTP => Deoxyguanosine. dGTP + H2O <=> Deoxyguanosine + Triphosphate (R01856, EC 3.1.5.1). Catalysed by dGTPase: dgt (BW23_1355).
  dGMP => Deoxyguanosine. dGMP + H2O <=> Deoxyguanosine + Orthophosphate (R01968, EC 3.1.3.5). Catalysed by 5'/3'-nucleotidase: surE.
  Guanine => GMP. GMP + Diphosphate <=> Guanine + 5-Phospho-alpha-D-ribose 1-diphosphate (R01229, EC 2.4.2.8). Catalysed by hypoxanthine phosphoribosyltransferase: BW23_1145.
  dGMP <=> dGDP. ATP + dGMP <=> ADP + dGDP (R02090, EC 2.7.4.8). Catalysed by guanylate kinase: gmk.
  Cytosine => Uracil. Cytosine + H2O <=> Uracil + Ammonia (R00974, EC 3.5.4.1). Catalysed by cytosine/creatinine deaminase: BW23_5142.
  Uracil => UMP. UMP + Diphosphate <=> Uracil + 5-Phospho-alpha-D-ribose 1-diphosphate (R00966, EC 2.4.2.9). Catalysed by uracil phosphoribosyltransferase: upp (BW23_2568); pyrimidine operon attenuation protein / uracil phosphoribosyltransferase: BW23_874.
  UMP => Uridine. UMP + H2O <=> Uridine + Orthophosphate (R00963, EC 3.1.3.5). Catalysed by 5'/3'-nucleotidase: surE.
  Uridine <=> Uracil. Uridine + Orthophosphate <=> Uracil + alpha-D-Ribose 1-phosphate (R01876, EC 2.4.2.2). Catalysed by purine/pyrimidine-nucleoside phosphorylase: BW23_5375.
  CMP => Cytidine. CMP + H2O <=> Cytidine + Orthophosphate (R00511, EC 3.1.3.5). Catalysed by 5'/3'-nucleotidase: surE.
  CMP <=> CDP. ATP + CMP <=> ADP + CDP (R00512, EC 2.7.4.25). Catalysed by CMP/dCMP kinase: cmk (BW23_688).
  Cytidine => Uridine. Cytidine + H2O <=> Uridine + Ammonia (R01878, EC 3.5.4.5). Catalysed by cytidine deaminase: cdd (BW23_6303).
  Cytidine <=> Cytosine. Cytidine + Orthophosphate <=> Cytosine + alpha-D-Ribose 1-phosphate (R02296, EC 2.4.2.2). Catalysed by purine/pyrimidine-nucleoside phosphorylase: BW23_5375.
  dUMP => dUDP. ATP + dUMP <=> ADP + dUDP (R02098, EC 2.7.4.9). Catalysed by dTMP kinase: tmk.
  dUMP => Deoxyuridine. dUMP + H2O <=> Deoxyuridine + Orthophosphate (R02102, EC 3.1.3.5). Catalysed by 5'/3'-nucleotidase: surE.
  dCMP => Deoxycytidine. dCMP + H2O <=> Deoxycytidine + Orthophosphate (R01664, EC 3.1.3.5). Catalysed by 5'/3'-nucleotidase: surE.
  dCMP <=> dCDP. ATP + dCMP <=> ADP + dCDP (R01665, EC 2.7.4.25). Catalysed by CMP/dCMP kinase: cmk.
  Deoxycytidine => Deoxyuridine. Deoxycytidine + H2O <=> Deoxyuridine + Ammonia (R02485, EC 3.5.4.5). Catalysed by cytidine deaminase: cdd.
  dCTP => dUTP. dCTP + H2O <=> dUTP + Ammonia (R02325, EC 3.5.4.13). Catalysed by dCTP deaminase: dcd (BW23_2453).
  dTMP => Thymidine. dTMP + H2O <=> Thymidine + Orthophosphate (R01569, EC 3.1.3.5). Catalysed by 5'/3'-nucleotidase: surE.
  Thymidine <=> Thymine. Thymidine + Orthophosphate <=> Thymine + 2-Deoxy-D-ribose 1-phosphate (R01570, EC 2.4.2.2, 2.4.2.4). Catalysed by thymidine phosphorylase: deoA (BW23_6304); purine/pyrimidine-nucleoside phosphorylase: BW23_5375.
  dTTP => dTMP. dTTP + H2O <=> dTMP + Diphosphate (R11323, EC 3.6.1.-). Catalysed by nucleoside triphosphate pyrophosphatase: maf (BW23_2561).
  Adenosine <=> AMP. ATP + Adenosine <=> ADP + AMP (R00185, EC 2.7.1.20). Catalysed by adenosine kinase: BW23_1136.
  Adenosine <=> Adenine. Adenosine + Orthophosphate <=> Adenine + alpha-D-Ribose 1-phosphate (R01561, EC 2.4.2.1). Catalysed by purine-nucleoside/S-methyl-5'-thioadenosine phosphorylase / adenosine deaminase: BW23_3193; purine/pyrimidine-nucleoside phosphorylase: BW23_5375.
  Xanthine => Xanthosine 5'-phosphate. Xanthosine 5'-phosphate + Diphosphate <=> Xanthine + 5-Phospho-alpha-D-ribose 1-diphosphate (R02142, EC 2.4.2.8). Catalysed by hypoxanthine phosphoribosyltransferase: BW23_1145.
  Xanthosine 5'-phosphate => Xanthosine. Xanthosine 5'-phosphate + H2O <=> Xanthosine + Orthophosphate (R02719, EC 3.1.3.5). Catalysed by 5'/3'-nucleotidase: surE.
  Xanthosine <=> Xanthine. Xanthosine + Orthophosphate <=> Xanthine + alpha-D-Ribose 1-phosphate (R02297, EC 2.4.2.1). Catalysed by purine/pyrimidine-nucleoside phosphorylase: BW23_5375.
  UTP => UMP. UTP + H2O <=> UMP + Diphosphate (R00662, EC 3.6.1.-). Catalysed by nucleoside triphosphate pyrophosphatase: maf.
  CTP => CMP. CTP + H2O <=> CMP + Diphosphate (R00515, EC 3.6.1.-). Catalysed by nucleoside triphosphate pyrophosphatase: maf.
  XTP => Xanthosine 5'-phosphate. XTP + H2O <=> Xanthosine 5'-phosphate + Diphosphate (R02720, EC 3.6.1.66). Catalysed by XTP/dITP diphosphohydrolase: rdgB (BW23_745).
  dIDP <=> dITP. ATP + dIDP <=> ADP + dITP (R03530, EC 2.7.4.6). Catalysed by nucleoside-diphosphate kinase: BW23_3170.
  dITP => 2'-Deoxyinosine 5'-phosphate. dITP + H2O <=> 2'-Deoxyinosine 5'-phosphate + Diphosphate (R03531, EC 3.6.1.66). Catalysed by XTP/dITP diphosphohydrolase: rdgB.
  2'-Deoxyinosine 5'-phosphate => Deoxyinosine. 2'-Deoxyinosine 5'-phosphate + H2O <=> Deoxyinosine + Orthophosphate (R12958, EC 3.1.3.5). Catalysed by 5'/3'-nucleotidase: surE.
  IDP <=> ITP. ATP + IDP <=> ADP + ITP (R00722, EC 2.7.4.6). Catalysed by nucleoside-diphosphate kinase: BW23_3170.
  dAMP <=> dADP. ATP + dAMP <=> ADP + dADP (R01547, EC 2.7.4.3). Catalysed by adenylate kinase: adk.
  dAMP => Deoxyadenosine. dAMP + H2O <=> Deoxyadenosine + Orthophosphate (R02088, EC 3.1.3.5). Catalysed by 5'/3'-nucleotidase: surE.

Modules complete in this genome:
  Adenine ribonucleotide biosynthesis, IMP => ADP,ATP (M00049)
  Guanine ribonucleotide biosynthesis, IMP => GDP,GTP (M00050)
  Pyrimidine ribonucleotide biosynthesis, UMP => UDP/UTP,CDP/CTP (M00052)
  Deoxyribonucleotide biosynthesis, ADP/GDP/CDP/UDP => dATP/dGTP/dCTP/dUTP (M00053)
  Pyrimidine deoxyribonucleotide biosynthesis, UDP => dTTP (M00938)
  Guanine ribonucleotide degradation, GMP => Urate (M00959)
  Adenine ribonucleotide degradation, AMP => Urate (M00958)
